One subsystem of Path2Models BMID000000141199, a genome-scale metabolic model of Desulfurivibrio alkaliphilus (strain DSM 19089 / UNIQEM U267 / AHT2): 12 reactions and 14 genes.
The model assigns no subsystems; reactions are grouped by the KEGG pathway of their KEGG reaction, so a group may be only a fragment of its pathway. Arrows are two-way because the pipeline did not curate directions.

- H(+) + ATP + flavin mononucleotide <=> diphosphate(3-) + FAD in the intracellular. ATP:FMN adenylyltransferase (EC 2.7.7.2), encoded by DaAHT2_1659 or MetaCyc_GHTX_1699_MONOMER.
- 3 H2O + GTP <=> 2 H(+) + diphosphate(3-) + formate + 2,5-diamino-4-hydroxy-6-(5-phosphonatoribosylamino)pyrimidine(3-) in the intracellular. GTP 7,8-8,9-dihydrolase (diphosphate-forming) (EC 3.5.4.25), encoded by DaAHT2_1277 or MetaCyc_GHTX_1309_MONOMER.
- H(+) + H2O + 2,5-diamino-4-hydroxy-6-(5-phosphonatoribosylamino)pyrimidine(3-) <=> NH4(+) + 5-amino-6-(5-phospho-D-ribosylamino)uracil in the intracellular. 2,5-Diamino-6-hydroxy-4-(5-phosphoribosylamino)-pyrimidine 2-aminohydrolase (EC 3.5.4.26), encoded by DaAHT2_1279 or MetaCyc_GHTX_1311_MONOMER.
- H(+) + 5-amino-6-(5-phospho-D-ribosylamino)uracil + NADPH <=> 5-amino-6-(5-phospho-D-ribitylamino)uracil + NADP(+) in the intracellular. 5-amino-6-(5-phosphoribitylamino)uracil:NADP+ 1'-oxidoreductase (EC 1.1.1.193), encoded by DaAHT2_1279 or MetaCyc_GHTX_1311_MONOMER.
- 5-amino-6-(D-ribitylamino)uracil + phosphate <=> 5-amino-6-(5-phospho-D-ribitylamino)uracil + H2O in the intracellular. R07280 (EC 3.1.3.-), no gene assigned.
- 2 H(+) + flavin mononucleotide + NADPH <=> FMNH2 + NADP(+) in the intracellular. FMNH2:NADP+ oxidoreductase (EC 1.5.1.-, 1.5.1.29, 1.5.1.38, 1.5.1.39), encoded by MetaCyc_GHTX_154_MONOMER or MetaCyc_GHTX_1090_MONOMER or MetaCyc_GHTX_1349_MONOMER.
- 2 H(+) + NADH(2-) + flavin mononucleotide <=> FMNH2 + NAD(+) in the intracellular. FMNH2:NAD+ oxidoreductase (EC 1.5.1.-, 1.5.1.29, 1.5.1.39, 1.5.1.41, 1.5.1.42), encoded by MetaCyc_GHTX_2481_MONOMER.
- H(+) + 1-deoxy-L-glycero-tetrulose 4-phosphate + formate <=> D-ribulose 5-phosphate(2-) in the intracellular. D-ribulose 5-phosphate formate-lyase (L-3,4-dihydroxybutan-2-one 4-phosphate-forming) (EC 4.1.99.12), encoded by DaAHT2_1277 or MetaCyc_GHTX_1309_MONOMER.
- H(+) + flavin mononucleotide + ADP <=> riboflavin + ATP in the intracellular. ATP:riboflavin 5'-phosphotransferase (EC 2.7.1.26), encoded by DaAHT2_1659 or MetaCyc_GHTX_1699_MONOMER.
- H(+) + riboflavin + 5-amino-6-(D-ribitylamino)uracil <=> H(+) + 2 6,7-dimethyl-8-(1-D-ribityl)lumazine in the intracellular. 6,7-Dimethyl-8-(1-D-ribityl)lumazine:6,7-dimethyl-8-(1-D-ribityl)lumazine 2,3-butanediyltransferase (EC 2.5.1.9), encoded by DaAHT2_1278 or MetaCyc_GHTX_1308_MONOMER or MetaCyc_GHTX_1310_MONOMER.
- H(+) + 6,7-dimethyl-8-(1-D-ribityl)lumazine + 2 H2O + phosphate <=> H(+) + 1-deoxy-L-glycero-tetrulose 4-phosphate + 5-amino-6-(D-ribitylamino)uracil in the intracellular. 5-amino-6-(D-ribitylamino)uracil butanedionetransferase (EC 2.5.1.78, 2.5.1.9), encoded by DaAHT2_1276 or MetaCyc_GHTX_1308_MONOMER.
- H(+) + CDP + flavin mononucleotide <=> riboflavin + CTP(3-) in the intracellular. CTP:riboflavin 5'-phosphotransferase (EC 2.7.1.161), encoded by DaAHT2_1659.

Genes: DaAHT2_1277, MetaCyc_GHTX_1309_MONOMER, DaAHT2_1659, MetaCyc_GHTX_1699_MONOMER, DaAHT2_1279, MetaCyc_GHTX_1311_MONOMER, DaAHT2_1276, MetaCyc_GHTX_1308_MONOMER, DaAHT2_1278, MetaCyc_GHTX_1310_MONOMER, MetaCyc_GHTX_154_MONOMER, MetaCyc_GHTX_1090_MONOMER, MetaCyc_GHTX_1349_MONOMER, MetaCyc_GHTX_2481_MONOMER

Subsystem: Riboflavin metabolism